Path2Models BMID000000141310: Tryptophan metabolism
Organism: Propionibacterium acnes (strain KPA171202 / DSM 16379)
8 reactions and 9 genes.
The model assigns no subsystems; reactions are grouped by the KEGG pathway of their KEGG reaction, so a group may be only a fragment of its pathway. Arrows are two-way because the pipeline did not curate directions.

1. (S)-3-Hydroxybutanoyl-CoA hydro-lyase (MNXR1863_i), EC 4.2.1.-, 4.2.1.116, 4.2.1.17, 4.2.1.55
   H2O + crotonoyl-CoA(4-) <-> (S)-3-hydroxybutanoyl-CoA(4-)  (intracellular)
   Genes: PPA1899 or MetaCyc_GHO9_1914_MONOMER

2. R02670 (MNXR46091_i), EC 1.11.1.21, 1.11.1.6
   2 H(+) + 2 hydrogen peroxide + 2 superoxide + Cinnavalininate <-> 2 3-hydroxyanthranilate + 4 dioxygen  (intracellular)
   Genes: PPA0097

3. L-tryptophan indole-lyase (deaminating; pyruvate-forming) (MNXR5136_i), EC 4.1.99.1
   H2O + L-tryptophan zwitterion <-> NH4(+) + pyruvate + indole  (intracellular)
   Genes: PPA1068 or MetaCyc_GHO9_1077_MONOMER

4. Indole-3-acetamide amidohydrolase (MNXR55042_i), EC 3.5.1.4
   H2O + indole-3-acetamide <-> NH4(+) + indole-3-acetate  (intracellular)
   Genes: MetaCyc_GHO9_2065_MONOMER

5. Indole-3-acetaldehyde:NAD+ oxidoreductase (MNXR654_i), EC 1.2.1.3
   H2O + indole-3-acetaldehyde + NAD(+) <-> 2 H(+) + NADH(2-) + indole-3-acetate  (intracellular)
   Genes: MetaCyc_GHO9_1759_MONOMER

6. 2-oxoadipate dehydrogenase complex (MNXR103_i), EC 1.2.1.52, 1.2.4.2, 1.8.1.4, 2.3.1.61
   CoA + 2-oxoadipate(2-) + NAD(+) <-> NADH(2-) + CO(2) + glutaryl-CoA(5-)  (intracellular)
   Genes: PPA1261

7. 5-Hydroxyindoleacetaldehyde:NAD+ oxidoreductase (MNXR275_i), EC 1.2.1.3
   2 H(+) + NADH(2-) + (5-hydroxyindol-3-yl)acetate <-> (5-hydroxyindol-3-yl)acetaldehyde + H2O + NAD(+)  (intracellular)
   Genes: MetaCyc_GHO9_1759_MONOMER

8. indole-3-ethanol:NADP+ oxidoreductase (MNXR6875_i), EC 1.1.1.-, 1.1.1.191, 1.1.1.2
   H(+) + indole-3-acetaldehyde + NADPH <-> tryptophol + NADP(+)  (intracellular)
   Genes: MetaCyc_GHO9_1084_MONOMER